One subsystem of 370_genome (pavan-kumar-s/community_modelling), a genome-scale metabolic model of an organism or community that the file does not name: 14 reactions.

- H2O + Palmitoyl-CoA => H+ + CoA + Palmitate in the cytosol. Palmitoyl-CoA hydrolase (EC 3.1.2.2), no gene assigned.
- H2O + Decanoyl-CoA => H+ + CoA + Decanoate in the cytosol. decanoyl-CoA hydrolase (EC 3.1.2.2), no gene assigned.
- H2O + Lauroyl-CoA => H+ + CoA + ddca in the cytosol. lauroyl-CoA hydrolase (EC 3.1.2.2), no gene assigned.
- H2O + Myristoyl-CoA => H+ + CoA + Myristic acid in the cytosol. myristoyl-CoA hydrolase (EC 3.1.2.2), no gene assigned.
- H2O + strcoa => H+ + CoA + ocdca in the cytosol. Stearoyl-CoA hydrolase (EC 3.1.2.2), no gene assigned.
- H2O + Icosanoyl-CoA => 2 H+ + CoA + Arachidic acid in the cytosol. Icosanoyl-CoA hydrolase (EC 3.1.2.2), no gene assigned.
- H2O + Oleoyl-CoA => H+ + CoA + Oleate in the cytosol. Oleoyl-CoA hydrolase (EC 3.1.2.2), no gene assigned.
- H2O + Linoleoyl-CoA => 2 H+ + CoA + Linoleate in the cytosol. Linoleoyl-CoA hydrolase (EC 3.1.2.2), no gene assigned.
- H2O + alpha-Linolenoyl-CoA => 2 H+ + CoA + Linolenate in the cytosol. rxn11713 (EC 3.1.2.2), no gene assigned.
- H2O + (5Z,8Z,11Z,14Z,17Z)-Icosapentaenoyl-CoA => 2 H+ + CoA + Eicosapentaenoic acid in the cytosol. rxn11714 (EC 3.1.2.2), no gene assigned.
- H2O + (4Z,7Z,10Z,13Z,16Z,19Z)-Docosahexaenoyl-CoA => 2 H+ + CoA + Docosahexaenoic acid in the cytosol. rxn11715 (EC 3.1.2.2), no gene assigned.
- H2O + gamma-Linolenoyl-CoA => 2 H+ + CoA + Gamolenic acid in the cytosol. rxn11716 (EC 3.1.2.2), no gene assigned.
- H2O + 8,11,14-Icosatrienoyl-CoA => 2 H+ + CoA + 8,11,14-Icosatrienoate in the cytosol. rxn11717 (EC 3.1.2.2), no gene assigned.
- H2O + Arachidonyl-CoA => 2 H+ + CoA + Arachidonate in the cytosol. rxn11718 (EC 3.1.2.2), no gene assigned.

Subsystem: oleate biosynthesis II (animals and fungi)